AGORA2 Streptococcus pneumoniae 2061617: Exchange/demand reaction
Organism: Streptococcus pneumoniae 2061617
154 reactions and 107 genes.

1. Demand for ATP, Cytosolic
   ATP + H2O → ADP + H+ + phosphate  (cytosol)
   MetaNetX MNXR892

2. DNA replication
   → DNA replication  (cytosol)
   Genes: AMCSP02_RS11055 and AMCSP02_RS08595 and AMCSP02_RS11775 and unknown gene and AMCSP02_RS06880 and AMCSP02_RS07280 and AMCSP02_RS13420 and AMCSP02_RS13415 and unknown gene and AMCSP02_RS07475 and AMCSP02_RS11780 and AMCSP02_RS07665 and AMCSP02_RS07090 and AMCSP02_RS08410 and AMCSP02_RS08970 and AMCSP02_RS10165 and AMCSP02_RS09175 and unknown gene and (AMCSP02_RS10930 or AMCSP02_RS0102365) and AMCSP02_RS09100 and AMCSP02_RS08615 and AMCSP02_RS08485 and AMCSP02_RS07345

3. Protein biosynthesis
   → Protein biosynthesis  (cytosol)
   Genes: AMCSP02_RS04615 and AMCSP02_RS09885 and unknown gene and AMCSP02_RS04660 and AMCSP02_RS04525 and AMCSP02_RS04550 and AMCSP02_RS04945 and AMCSP02_RS04580 and AMCSP02_RS05560 and AMCSP02_RS09390 and AMCSP02_RS04650 and AMCSP02_RS12460 and AMCSP02_RS05535 and AMCSP02_RS04565 and AMCSP02_RS13210 and unknown gene and AMCSP02_RS08560 and AMCSP02_RS04560 and AMCSP02_RS04605 and AMCSP02_RS08570 and AMCSP02_RS04590 and AMCSP02_RS10160 and AMCSP02_RS13465 and AMCSP02_RS04535 and AMCSP02_RS04575 and AMCSP02_RS10545 and AMCSP02_RS12895 and AMCSP02_RS04540 and AMCSP02_RS04950 and AMCSP02_RS04545 and AMCSP02_RS09350 and AMCSP02_RS09320 and AMCSP02_RS04600 and AMCSP02_RS05435 and AMCSP02_RS10680 and AMCSP02_RS10520 and AMCSP02_RS12615 and AMCSP02_RS03960 and AMCSP02_RS04610 and AMCSP02_RS13335 and AMCSP02_RS07195 and AMCSP02_RS09525 and unknown gene and AMCSP02_RS06995 and AMCSP02_RS12715 and AMCSP02_RS07800 and (AMCSP02_RS12900 or AMCSP02_RS03620 or AMCSP02_RS07865) and AMCSP02_RS09660 and AMCSP02_RS06050 and AMCSP02_RS04620 and AMCSP02_RS13265 and AMCSP02_RS06105 and AMCSP02_RS07795 and AMCSP02_RS12575 and AMCSP02_RS06650 and AMCSP02_RS04555 and AMCSP02_RS04640 and AMCSP02_RS04530 and AMCSP02_RS04520 and AMCSP02_RS10175 and AMCSP02_RS04585 and AMCSP02_RS06165 and AMCSP02_RS06335 and AMCSP02_RS09890 and AMCSP02_RS04825 and AMCSP02_RS10170 and AMCSP02_RS05540 and AMCSP02_RS11050 and AMCSP02_RS06115 and AMCSP02_RS12795 and AMCSP02_RS06925 and AMCSP02_RS04570 and AMCSP02_RS09385 and AMCSP02_RS04645 and AMCSP02_RS04830 and AMCSP02_RS05545 and AMCSP02_RS04595

4. RNA transcription
   → RNA transcription  (cytosol)
   Genes: AMCSP02_RS09005 and AMCSP02_RS06945 and unknown genes and AMCSP02_RS09105 and AMCSP02_RS09000 and AMCSP02_RS12290 and AMCSP02_RS03470 and AMCSP02_RS12295 and AMCSP02_RS08415 and unknown gene and AMCSP02_RS05975 and AMCSP02_RS04655

Boundary reactions, cytosol, leaves the system: 5-deoxyribose; 5-Methylthio-D-ribose; Hydroquinone; Sodium; Ubiquinol-8; teichuronic acid (GlcA + GalNac, 45 repeating unit).

Boundary reactions, cytosol, both ways: 4,5-dihydroxy-2,3-pentanedione; Produced biomass; Peptidoglycan polymer (n-1 subunits).

Boundary reactions, extracellular space, both ways: meso-2,6-Diaminoheptanedioate; 4-Aminobenzoate; 4-Amino-5-hydroxymethyl-2-methylpyrimidine; 7-Aminoclonazepam; Tyr-194 of apo-glycogenin protein (primer for glycogen synthesis); Acetate; Acetaldehyde; N-acetyl-D-glucosamine; N-acetylneuraminate; Adenine; Adenosylcobalamin; L-alanine; L-alanyl-L-aspartate; L-alanyl-L-glutamine; L-alanyl-L-glutamate; L-alanylglycine; L-alanyl-L-histidine; L-alanyl-L-leucine; L-alanyl-L-threonine; 7-Amino Nitrozepam; L-arabinose; Arbutin; L-arginine; L-asparagine; L-aspartate; Biotin; calcium(2+); Cadmium; cellobiose; L-cysteinylglycine; Chloramphenicol; Chloride; Carbon dioxide; Co2+; Cu2+; L-cysteine; Clonazepam; Gemcitabine; 2,2-Difluorodeoxyuridine; Ethanol; formaldehyde; Fe2+; Fe3+; Folate; Formate; D-Fructose; D-Galactose; galactitol; D-Glucosamine; D-glucose; D-glucuronate; L-glutamine; L-glutamate; Glycine; Glycyl-L-asparagine; Glycyl-L-aspartate; glycine betaine; Glycerol; Gly-Cys; Glycyl-L-glutamine; Glycyl-L-glutamate; glycogen, structure 2 (glycogenin-1,6-{7[1,4-Glc], 4[1,4-Glc]}); glycogen, structure 4 (glycogenin-1,6-{2[1,4-Glc], [1,4-Glc]}); glycogen, structure 5 (glycogenin-2[1,4-Glc]); Glycylleucine; Glycyl-L-methionine; Glycylphenylalanine; Glycylproline; Glycyl-L-tyrosine; proton; Water; Hydrogen sulfide; hyaluronan; hyaluronan degradation product 1; hyaluronan biosynthesis, precursor 1; Hg2+; L-histidine; L-isoleucine; Chicory inulin; potassium; Kestose (2 fru, 1 glc inulin-type fructo-oligosaccharide); Kestopentaose (4 fru, 1 glc inulin-type fructo-oligosaccharide); Kestotetraose (3 fru, 1 glc inulin-type fructo-oligosaccharide); L-lactate; Lactulose; Lactose; L-leucine; Maltose; Maltohexaose; maltotriose; D-Mannose; D-Methionine; L-methionine; L-methionyl-L-alanine; L-methionine-R-sulfoxide; L-Methionine Sulfoxide; magnesium; Mn2+; D-Mannitol; Menaquinone 7; Sodium; Nicotinate; Nicotinamide; Nitrosochloramphenicol; Ammonium; NMN; Nitrate; Nitrazepam, Benzalin, Neozepam; O2; Ornithine; Lead; L-phenylalanine; Protoheme; hydrogenphosphate; (R)-Pantothenate; L-proline; Putrescine; Pyridoxine; Ubiquinone-8; Raffinose; Riboflavin; Salicin; D-glucitol; sulfate; Spermidine; Stachyose; Succinate; Sucrose; Thiamin; L-threonine; trimethylamine; Trimethylamine N-oxide; Trehalose; L-tryptophan; L-tyrosine; uracil; Urea; L-valine; Xanthine; aldehydo-D-xylose; Zinc.

Genes: AMCSP02_RS11055, AMCSP02_RS08595, AMCSP02_RS11775, AMCSP02_RS06880, AMCSP02_RS07280, AMCSP02_RS13420, AMCSP02_RS13415, AMCSP02_RS07475, AMCSP02_RS11780, AMCSP02_RS07665, AMCSP02_RS07090, AMCSP02_RS08410, AMCSP02_RS08970, AMCSP02_RS10165, AMCSP02_RS09175, AMCSP02_RS10930, AMCSP02_RS0102365, AMCSP02_RS09100, AMCSP02_RS08615, AMCSP02_RS08485, AMCSP02_RS07345, AMCSP02_RS04615, AMCSP02_RS09885, AMCSP02_RS04660, AMCSP02_RS04525, AMCSP02_RS04550, AMCSP02_RS04945, AMCSP02_RS04580, AMCSP02_RS05560, AMCSP02_RS09390, AMCSP02_RS04650, AMCSP02_RS12460, AMCSP02_RS05535, AMCSP02_RS04565, AMCSP02_RS13210, AMCSP02_RS08560, AMCSP02_RS04560, AMCSP02_RS04605, AMCSP02_RS08570, AMCSP02_RS04590, AMCSP02_RS10160, AMCSP02_RS13465, AMCSP02_RS04535, AMCSP02_RS04575, AMCSP02_RS10545, AMCSP02_RS12895, AMCSP02_RS04540, AMCSP02_RS04950, AMCSP02_RS04545, AMCSP02_RS09350, AMCSP02_RS09320, AMCSP02_RS04600, AMCSP02_RS05435, AMCSP02_RS10680, AMCSP02_RS10520, AMCSP02_RS12615, AMCSP02_RS03960, AMCSP02_RS04610, AMCSP02_RS13335, AMCSP02_RS07195, AMCSP02_RS09525, AMCSP02_RS06995, AMCSP02_RS12715, AMCSP02_RS07800, AMCSP02_RS12900, AMCSP02_RS03620, AMCSP02_RS07865, AMCSP02_RS09660, AMCSP02_RS06050, AMCSP02_RS04620, AMCSP02_RS13265, AMCSP02_RS06105, AMCSP02_RS07795, AMCSP02_RS12575, AMCSP02_RS06650, AMCSP02_RS04555, AMCSP02_RS04640, AMCSP02_RS04530, AMCSP02_RS04520, AMCSP02_RS10175, AMCSP02_RS04585, AMCSP02_RS06165, AMCSP02_RS06335, AMCSP02_RS09890, AMCSP02_RS04825, AMCSP02_RS10170, AMCSP02_RS05540, AMCSP02_RS11050, AMCSP02_RS06115, AMCSP02_RS12795, AMCSP02_RS06925, AMCSP02_RS04570, AMCSP02_RS09385, AMCSP02_RS04645, AMCSP02_RS04830, AMCSP02_RS05545, AMCSP02_RS04595, AMCSP02_RS09005, AMCSP02_RS06945, AMCSP02_RS09105, AMCSP02_RS09000, AMCSP02_RS12290, AMCSP02_RS03470, AMCSP02_RS12295, AMCSP02_RS08415, AMCSP02_RS05975, AMCSP02_RS04655